A KEGG organism pathway
Organism: Xiphias gladius (swordfish) (Eukaryotes > Animals > Fishes > other Teleostei)
Derived from the reference map by orthology, which does not show that the pathway is active here.

## Reaction sequence 1
Step 1: Glycine => 5-Aminolevulinate. Succinyl-CoA + Glycine <=> 5-Aminolevulinate + CoA + CO2 (R00830, EC 2.3.1.37). Catalysed by 5-aminolevulinate synthase: alas1 (120783337), alas2 (120804312), 120804534.
Step 2: 5-Aminolevulinate => Porphobilinogen. 2 5-Aminolevulinate <=> Porphobilinogen + 2 H2O (R00036, EC 4.2.1.24). Catalysed by porphobilinogen synthase: alad (120806657).
Step 3: Porphobilinogen => Hydroxymethylbilane. 4 Porphobilinogen + H2O <=> Hydroxymethylbilane + 4 Ammonia (R00084, EC 2.5.1.61). Catalysed by hydroxymethylbilane synthase: 120791673.
Step 4: Hydroxymethylbilane => Uroporphyrinogen III. Hydroxymethylbilane <=> Uroporphyrinogen III + H2O (R03165, EC 4.2.1.75). Catalysed by uroporphyrinogen-III synthase: uros (120794214).
Step 5: Uroporphyrinogen III => Coproporphyrinogen III. Uroporphyrinogen III <=> Coproporphyrinogen III + 4 CO2 (R03197, EC 4.1.1.37). Catalysed by uroporphyrinogen decarboxylase: urod (120799515).
Step 6: Coproporphyrinogen III => Protoporphyrinogen IX. Coproporphyrinogen III + Oxygen <=> Protoporphyrinogen IX + 2 CO2 + 2 H2O (R03220, EC 1.3.3.3). Catalysed by coproporphyrinogen III oxidase: cpox (120790471).
Step 7: Protoporphyrinogen IX => Protoporphyrin. Protoporphyrinogen IX + 3 Oxygen <=> Protoporphyrin + 3 Hydrogen peroxide (R03222, EC 1.3.3.4). Catalysed by protoporphyrinogen/coproporphyrinogen III oxidase: ppox (120784817).
Step 8: Protoporphyrin => Heme. Protoporphyrin + Fe2+ <=> Heme + 2 H+ (R00310, EC 4.98.1.1). Catalysed by protoporphyrin/coproporphyrin ferrochelatase: fech (120806318).

## Reaction sequence 2
Step 1: L-Tryptophan => L-Formylkynurenine. L-Tryptophan + Oxygen <=> L-Formylkynurenine (R00678, EC 1.13.11.11, 1.13.11.52). Catalysed by tryptophan 2,3-dioxygenase: tdo2a (120785081); indoleamine 2,3-dioxygenase: 120796675, ido1 (120804813).
Step 2: L-Formylkynurenine => L-Kynurenine. L-Formylkynurenine + H2O <=> Formate + L-Kynurenine (R01959, EC 3.5.1.9). Catalysed by arylformamidase: afmid (120800242).
Step 3: L-Kynurenine => 3-Hydroxy-L-kynurenine. L-Kynurenine + Oxygen + NADPH + H+ <=> 3-Hydroxy-L-kynurenine + NADP+ + H2O (R01960, EC 1.14.13.9). Catalysed by kynurenine 3-monooxygenase: 120796444.
Step 4: 3-Hydroxy-L-kynurenine => 3-Hydroxyanthranilate. 3-Hydroxy-L-kynurenine + H2O <=> 3-Hydroxyanthranilate + L-Alanine (R02668, EC 3.7.1.3). Catalysed by kynureninase: kynu (120798352).
Step 5: 3-Hydroxyanthranilate => 2-Amino-3-carboxymuconate semialdehyde. 3-Hydroxyanthranilate + Oxygen <=> 2-Amino-3-carboxymuconate semialdehyde (R02665, EC 1.13.11.6). Catalysed by 3-hydroxyanthranilate 3,4-dioxygenase: haao (120796047).
Step 6: 2-Amino-3-carboxymuconate semialdehyde => Quinolinate. Quinolinate + H2O <=> 2-Amino-3-carboxymuconate semialdehyde (R04293). Non-enzymatic.
Step 7: Quinolinate => Nicotinate D-ribonucleotide. Nicotinate D-ribonucleotide + Diphosphate + CO2 <=> Quinolinate + 5-Phospho-alpha-D-ribose 1-diphosphate (R03348, EC 2.4.2.19). Catalysed by nicotinate-nucleotide pyrophosphorylase (carboxylating): 120800193.
Step 8: Nicotinate D-ribonucleotide => Deamino-NAD+. ATP + Nicotinate D-ribonucleotide <=> Diphosphate + Deamino-NAD+ (R03005, EC 2.7.7.1, 2.7.7.18). Catalysed by nicotinamide mononucleotide adenylyltransferase: nmnat3 (120798944), nmnat2 (120800925), 120804572.
Step 9: Deamino-NAD+ => NAD+. ATP + Deamino-NAD+ + L-Glutamine + H2O <=> AMP + Diphosphate + NAD+ + L-Glutamate (R00257, EC 6.3.5.1). Catalysed by NAD+ synthase (glutamine-hydrolysing): nadsyn1 (120789515).

## Reaction sequence 3 (genes listed for only part of it)
Step 1: 4-Hydroxybenzoate + all-trans-Polyprenyl diphosphate => 4-Hydroxy-3-polyprenylbenzoate. all-trans-Polyprenyl diphosphate + 4-Hydroxybenzoate <=> 4-Hydroxy-3-polyprenylbenzoate + Diphosphate (R05000, EC 2.5.1.39). Catalysed by 4-hydroxybenzoate polyprenyltransferase: coq2 (120805007).
Step 2: 4-Hydroxy-3-polyprenylbenzoate => 3,4-Dihydroxy-5-polyprenylbenzoate. 4-Hydroxy-3-polyprenylbenzoate + 2 Reduced [2Fe-2S] ferredoxin + Oxygen + 2 H+ <=> 3,4-Dihydroxy-5-polyprenylbenzoate + 2 Oxidized [2Fe-2S] ferredoxin + H2O (R08770, EC 1.14.15.45). Catalysed by 4-hydroxy-3-polyprenylbenzoate 5-hydroxylase / 2-methoxy-6-polyprenylphenol 4-hydroxylase: coq6 (120795814).
Step 3: 3,4-Dihydroxy-5-polyprenylbenzoate => 3-Methoxy-4-hydroxy-5-polyprenylbenzoate. 3,4-Dihydroxy-5-polyprenylbenzoate + S-Adenosyl-L-methionine <=> 3-Methoxy-4-hydroxy-5-polyprenylbenzoate + S-Adenosyl-L-homocysteine (R08771, EC 2.1.1.114). Catalysed by polyprenyldihydroxybenzoate methyltransferase / 3-demethylubiquinol 3-O-methyltransferase: coq3 (120784193).
Step 4: 3-Methoxy-4-hydroxy-5-polyprenylbenzoate => 2-Polyprenyl-6-methoxyphenol. 3-Methoxy-4-hydroxy-5-polyprenylbenzoate <=> 2-Polyprenyl-6-methoxyphenol + CO2 (R08772, EC 4.1.1.130). Catalysed by 4-hydroxy-3-methoxy-5-polyprenylbenzoate decarboxylase: coq4 (120806200).
Step 5: 2-Polyprenyl-6-methoxyphenol => 2-Methoxy-6-all-trans-polyprenyl-1,4-benzoquinol. 2-Polyprenyl-6-methoxyphenol + 2 Reduced [2Fe-2S] ferredoxin + Oxygen + 2 H+ <=> 2-Methoxy-6-all-trans-polyprenyl-1,4-benzoquinol + 2 Oxidized [2Fe-2S] ferredoxin + H2O (R13426, EC 1.14.15.46). Catalysed by 4-hydroxy-3-polyprenylbenzoate 5-hydroxylase / 2-methoxy-6-polyprenylphenol 4-hydroxylase: coq6.
Step 6: 2-Methoxy-6-all-trans-polyprenyl-1,4-benzoquinol => 5-Methoxy-2-methyl-3-(all-trans-polyprenyl)benzene-1,4-diol. S-Adenosyl-L-methionine + 2-Methoxy-6-all-trans-polyprenyl-1,4-benzoquinol <=> S-Adenosyl-L-homocysteine + 5-Methoxy-2-methyl-3-(all-trans-polyprenyl)benzene-1,4-diol (R09737, EC 2.1.1.201). Catalysed by 2-methoxy-6-polyprenyl-1,4-benzoquinol methylase: coq5 (120805478).
Step 7: 5-Methoxy-2-methyl-3-(all-trans-polyprenyl)benzene-1,4-diol => 2-Polyprenyl-3-methyl-6-methoxy-1,4-benzoquinone. Reaction R13456. No gene is listed for this step.
Step 8: 2-Polyprenyl-3-methyl-6-methoxy-1,4-benzoquinone => 2-Polyprenyl-3-methyl-5-hydroxy-6-methoxy-1,4-benzoquinone. 2-Polyprenyl-3-methyl-6-methoxy-1,4-benzoquinone + NADH + Oxygen <=> 2-Polyprenyl-3-methyl-5-hydroxy-6-methoxy-1,4-benzoquinone + NAD+ + H2O (R13408, EC 1.14.13.253). Catalysed by 3-demethoxyubiquinone 3-hydroxylase (NADH): coq7 (120800802).
Step 9: 2-Polyprenyl-3-methyl-5-hydroxy-6-methoxy-1,4-benzoquinone => Ubiquinone. 2-Polyprenyl-3-methyl-5-hydroxy-6-methoxy-1,4-benzoquinone + S-Adenosyl-L-methionine <=> Ubiquinone + S-Adenosyl-L-homocysteine (R08781, EC 2.1.1.64). Catalysed by polyprenyldihydroxybenzoate methyltransferase / 3-demethylubiquinol 3-O-methyltransferase: coq3.

## Reaction sequence 4
Step 1: IMP => N6-(1,2-Dicarboxyethyl)-AMP. GTP + IMP + L-Aspartate <=> GDP + Orthophosphate + N6-(1,2-Dicarboxyethyl)-AMP (R01135, EC 6.3.4.4). Catalysed by adenylosuccinate synthase: adss1 (120794916), adss2 (120796573), adss2l (120803040).
Step 2: N6-(1,2-Dicarboxyethyl)-AMP => AMP. N6-(1,2-Dicarboxyethyl)-AMP <=> Fumarate + AMP (R01083, EC 4.3.2.2). Catalysed by adenylosuccinate lyase: adsl (120785831).
Step 3: AMP => ADP. ATP + AMP <=> 2 ADP (R00127, EC 2.7.4.3). Catalysed by adenylate kinase: ak2 (120786887), ak5l (120787490), 120788980, ak4 (120790774), ak7b (120795501), ak5 (120799474), ak8 (120804736), ak1 (120806022); adenylate kinase: ak6 (120805040); adenylate/nucleoside-diphosphate kinase: ak9 (120789165). Alternatively: Nucleoside triphosphate + AMP <=> NDP + ADP (R00333, EC 2.7.4.10). Catalysed by nucleoside-triphosphate--adenylate kinase: ak3 (120806764).
Step 4: ADP => ATP. ATP + NDP <=> ADP + Nucleoside triphosphate (R00331, EC 2.7.4.6). Catalysed by nucleoside-diphosphate kinase: 120788342, nme3 (120788457), nme6 (120789311), nme7 (120790574), 120794128, nme4 (120806335); adenylate/nucleoside-diphosphate kinase: ak9.

## Reaction sequence 5
Step 1: UMP <=> UDP. ATP + UMP <=> ADP + UDP (R00158, EC 2.7.4.14). Catalysed by UMP-CMP kinase: cmpk1 (120798433); UMP-CMP kinase 2, mitochondrial: cmpk2 (120795670).
Step 2: UDP <=> UTP. ATP + UDP <=> ADP + UTP (R00156, EC 2.7.4.6). Catalysed by nucleoside-diphosphate kinase: 120788342, nme3, nme6, nme7, 120794128, nme4; adenylate/nucleoside-diphosphate kinase: ak9.
Step 3: UTP => CTP. ATP + UTP + Ammonia <=> ADP + Orthophosphate + CTP (R00571, EC 6.3.4.2). Catalysed by CTP synthase: 120784453, ctps1a (120786750). Alternatively: ATP + UTP + L-Glutamine + H2O <=> ADP + Orthophosphate + CTP + L-Glutamate (R00573, EC 6.3.4.2). Catalysed by CTP synthase: 120784453, ctps1a.
Step 4: CTP <=> CDP. ATP + CDP <=> ADP + CTP (R00570, EC 2.7.4.6). Catalysed by nucleoside-diphosphate kinase: 120788342, nme3, nme6, nme7, 120794128, nme4; adenylate/nucleoside-diphosphate kinase: ak9.

## Reaction sequence 6
Step 1: Tetrahydrofolate => 5,10-Methylenetetrahydrofolate. 5,10-Methylenetetrahydrofolate + Glycine + H2O <=> Tetrahydrofolate + L-Serine (R00945, EC 2.1.2.1). Catalysed by glycine hydroxymethyltransferase: shmt2 (120783098), shmt1 (120788307), 120804294.
Step 2: 5,10-Methylenetetrahydrofolate <=> 5,10-Methenyltetrahydrofolate. 5,10-Methylenetetrahydrofolate + NADP+ <=> 5,10-Methenyltetrahydrofolate + NADPH (R01220, EC 1.5.1.5). Catalysed by methylenetetrahydrofolate dehydrogenase (NADP+) / methenyltetrahydrofolate cyclohydrolase / formyltetrahydrofolate synthetase: mthfd1b (120795619). Alternatively: 5,10-Methylenetetrahydrofolate + NAD+ <=> 5,10-Methenyltetrahydrofolate + NADH (R01218, EC 1.5.1.15). Catalysed by methylenetetrahydrofolate dehydrogenase(NAD+) / 5,10-methenyltetrahydrofolate cyclohydrolase: mthfd2 (120805230), mthfd2l (120805348).
Step 3: 5,10-Methenyltetrahydrofolate <=> 10-Formyltetrahydrofolate. 5,10-Methenyltetrahydrofolate + H2O <=> 10-Formyltetrahydrofolate + H+ (R01655, EC 3.5.4.9). Catalysed by methylenetetrahydrofolate dehydrogenase (NADP+) / methenyltetrahydrofolate cyclohydrolase / formyltetrahydrofolate synthetase: mthfd1b; methylenetetrahydrofolate dehydrogenase(NAD+) / 5,10-methenyltetrahydrofolate cyclohydrolase: mthfd2, mthfd2l.
Step 4: 10-Formyltetrahydrofolate => Tetrahydrofolate. Tetrahydrofolate + Formate + ATP <=> ADP + Orthophosphate + 10-Formyltetrahydrofolate (R00943, EC 6.3.4.3). Catalysed by methylenetetrahydrofolate dehydrogenase (NADP+) / methenyltetrahydrofolate cyclohydrolase / formyltetrahydrofolate synthetase: mthfd1b; monofunctional C1-tetrahydrofolate synthase, mitochondrial: mthfd1l (120788805).

## Reaction sequence 7
Step 1: Pantothenate => D-4'-Phosphopantothenate. ATP + Pantothenate <=> ADP + D-4'-Phosphopantothenate (R03018, EC 2.7.1.33). Catalysed by type II pantothenate kinase: pank2 (120795089), pank1a (120796536).
Step 2: D-4'-Phosphopantothenate => (R)-4'-Phosphopantothenoyl-L-cysteine. ATP + D-4'-Phosphopantothenate + L-Cysteine <=> AMP + Diphosphate + (R)-4'-Phosphopantothenoyl-L-cysteine (R04230, EC 6.3.2.51). Catalysed by phosphopantothenate---cysteine ligase (ATP): ppcs (120783214).
Step 3: (R)-4'-Phosphopantothenoyl-L-cysteine => Pantetheine 4'-phosphate. (R)-4'-Phosphopantothenoyl-L-cysteine <=> Pantetheine 4'-phosphate + CO2 (R03269, EC 4.1.1.36). Catalysed by phosphopantothenoylcysteine decarboxylase: ppcdc (120793134).
Step 4: Pantetheine 4'-phosphate => Dephospho-CoA. ATP + Pantetheine 4'-phosphate <=> Diphosphate + Dephospho-CoA (R03035, EC 2.7.7.3). Catalysed by phosphopantetheine adenylyltransferase / dephospho-CoA kinase: coasy (120794207).
Step 5: Dephospho-CoA => CoA. ATP + Dephospho-CoA <=> ADP + CoA (R00130, EC 2.7.1.24). Catalysed by dephospho-CoA kinase: dcakd (120794397); phosphopantetheine adenylyltransferase / dephospho-CoA kinase: coasy.

## Reaction sequence 8
Step 1: GTP => (8S)-3',8-Cyclo-7,8-dihydroguanosine 5'-triphosphate. GTP + S-Adenosyl-L-methionine + Reduced acceptor <=> (8S)-3',8-Cyclo-7,8-dihydroguanosine 5'-triphosphate + 5'-Deoxyadenosine + L-Methionine + Acceptor (R09394, EC 4.1.99.22). Catalysed by GTP 3',8-cyclase / cyclic pyranopterin monophosphate synthase: mocs1 (120795840).
Step 2: (8S)-3',8-Cyclo-7,8-dihydroguanosine 5'-triphosphate => Precursor Z. (8S)-3',8-Cyclo-7,8-dihydroguanosine 5'-triphosphate + H2O <=> Precursor Z + Diphosphate (R11372, EC 4.6.1.17). Catalysed by GTP 3',8-cyclase / cyclic pyranopterin monophosphate synthase: mocs1.
Step 3: Precursor Z => Molybdopterin. Precursor Z + 2 Thiocarboxy-[sulfur-carrier protein] <=> Molybdopterin + 2 Sulfur-carrier protein (R09395, EC 2.8.1.12). Catalysed by molybdopterin synthase catalytic subunit: 120806152.
Step 4: Molybdopterin => Adenylated molybdopterin. ATP + Molybdopterin <=> Diphosphate + Adenylated molybdopterin (R09726, EC 2.7.7.75). Catalysed by gephyrin: gphnb (120789372), gphna (120795278).
Step 5: Adenylated molybdopterin => Molybdoenzyme molybdenum cofactor. Adenylated molybdopterin + Molybdate <=> Molybdoenzyme molybdenum cofactor + AMP + H2O (R09735, EC 2.10.1.1). Catalysed by gephyrin: gphnb, gphna.

## Reaction sequence 9
Step 1: Octanoyl-[acp] => [Glycine cleavage system H]-N6-octanoyl-L-lysine. Octanoyl-[acp] + Glycine cleavage system H <=> [Glycine cleavage system H]-N6-octanoyl-L-lysine + Acyl-carrier protein (R12428, EC 2.3.1.181). Catalysed by lipoyl(octanoyl) transferase 2: lipt2 (120792422).
Step 2: [Glycine cleavage system H]-N6-octanoyl-L-lysine => Dihydrolipoylprotein. [Glycine cleavage system H]-N6-octanoyl-L-lysine + [Fe-S] cluster scaffold protein carrying a [4Fe-4S]2+ cluster + 2 S-Adenosyl-L-methionine + 2 Reduced [2Fe-2S] ferredoxin + 8 H+ <=> Dihydrolipoylprotein + [Fe-S] cluster scaffold protein + 2 Hydrogen sulfide + 4 Fe2+ + 2 L-Methionine + 2 5'-Deoxyadenosine + 2 Oxidized [2Fe-2S] ferredoxin (R12424, EC 2.8.1.8). Catalysed by lipoyl synthase: lias (120799869).
Step 3: Dihydrolipoylprotein => Enzyme N6-(dihydrolipoyl)lysine. Dihydrolipoylprotein + Lipoyl-carrier protein E2 <=> Glycine cleavage system H + Enzyme N6-(dihydrolipoyl)lysine (R12432, EC 2.3.1.204). Catalysed by lipoyltransferase 1: lipt1 (120798229).

## Reaction sequence 10
Step 1: L-Glutamate => gamma-L-Glutamyl-L-cysteine. ATP + L-Glutamate + L-Cysteine <=> ADP + Orthophosphate + gamma-L-Glutamyl-L-cysteine (R00894, EC 6.3.2.2). Catalysed by glutamate---cysteine ligase catalytic subunit: gclc (120796059); glutamate---cysteine ligase regulatory subunit: gclm (120790349).
Step 2: gamma-L-Glutamyl-L-cysteine => Glutathione. ATP + gamma-L-Glutamyl-L-cysteine + Glycine <=> ADP + Orthophosphate + Glutathione (R00497, EC 6.3.2.3). Catalysed by glutathione synthase: gss (120804370), 120804371.

## Reaction sequence 11 (genes listed for only part of it)
Step 1: D-Glucose 1-phosphate => UDP-glucose. UTP + D-Glucose 1-phosphate <=> Diphosphate + UDP-glucose (R00289, EC 2.7.7.9). Catalysed by UTP--glucose-1-phosphate uridylyltransferase: ugp2b (120796013), 120799942.
Step 2: UDP-glucose => UDP-glucuronate. UDP-glucose + H2O + 2 NAD+ <=> UDP-glucuronate + 2 NADH + 2 H+ (R00286, EC 1.1.1.22). Catalysed by UDPglucose 6-dehydrogenase: ugdh (120799868).
Step 3: UDP-glucuronate => beta-D-Glucuronoside. UDP-glucuronate + ROH <=> UDP + beta-D-Glucuronoside (R01383, EC 2.4.1.17). Catalysed by glucuronosyltransferase: 120789757, 120793039, 120794141, ugt5g1 (120797038), 120798833, 120802009, ugt5d1 (120803081), 120805001, 120805125, 120805635, 120806027, 120806156.
Step 4: beta-D-Glucuronoside => D-Glucuronate. H2O + beta-D-Glucuronoside <=> D-Glucuronate + Alcohol (R01478, EC 3.2.1.31). Catalysed by beta-glucuronidase: gusb (120802309).
Step 5: D-Glucuronate => L-Gulonate. L-Gulonate + NADP+ <=> D-Glucuronate + NADPH + H+ (R01481, EC 1.1.1.2). Catalysed by alcohol dehydrogenase (NADP+): akr1a1b (120790726), akr1a1a (120804865).
Step 6: L-Gulonate => L-Gulono-1,4-lactone. L-Gulono-1,4-lactone + H2O <=> L-Gulonate (R02933, EC 3.1.1.17). Catalysed by gluconolactonase: rgn (120787438).
Step 7: L-Gulono-1,4-lactone => Ascorbate. Reaction R03184 then R00647 or R10053. No gene is listed for this step.

## Reaction sequence 12
Step 1: L-Glutamine => Carbamoyl phosphate. 2 ATP + L-Glutamine + HCO3- + H2O <=> 2 ADP + Orthophosphate + L-Glutamate + Carbamoyl phosphate (R00575, EC 6.3.5.5). Catalysed by carbamoyl-phosphate synthase / aspartate carbamoyltransferase / dihydroorotase: cad (120788870).
Step 2: Carbamoyl phosphate => N-Carbamoyl-L-aspartate. Carbamoyl phosphate + L-Aspartate <=> Orthophosphate + N-Carbamoyl-L-aspartate (R01397, EC 2.1.3.2). Catalysed by carbamoyl-phosphate synthase / aspartate carbamoyltransferase / dihydroorotase: cad.
Step 3: N-Carbamoyl-L-aspartate => (S)-Dihydroorotate. (S)-Dihydroorotate + H2O <=> N-Carbamoyl-L-aspartate (R01993, EC 3.5.2.3). Catalysed by carbamoyl-phosphate synthase / aspartate carbamoyltransferase / dihydroorotase: cad.
Step 4: (S)-Dihydroorotate => Orotate. (S)-Dihydroorotate + Quinone <=> Orotate + Hydroquinone (R01868, EC 1.3.5.2). Catalysed by dihydroorotate dehydrogenase: dhodh (120790583).
Step 5: Orotate + 5-Phospho-alpha-D-ribose 1-diphosphate => Orotidine 5'-phosphate. Orotidine 5'-phosphate + Diphosphate <=> Orotate + 5-Phospho-alpha-D-ribose 1-diphosphate (R01870, EC 2.4.2.10). Catalysed by uridine monophosphate synthetase: umps (120801801).
Step 6: Orotidine 5'-phosphate => UMP. Orotidine 5'-phosphate <=> UMP + CO2 (R00965, EC 4.1.1.23). Catalysed by uridine monophosphate synthetase: umps.

## Reaction sequence 13 (genes listed for only part of it)
Step 1: L-Glutamyl-tRNA(Glu) => (S)-4-Amino-5-oxopentanoate. Reaction R04109. No gene is listed for this step.
Step 2: (S)-4-Amino-5-oxopentanoate => 5-Aminolevulinate. Reaction R02272. No gene is listed for this step.
Step 3: 5-Aminolevulinate => Porphobilinogen. Reaction R00036 (alad), as in step 2 of reaction sequence 1.
Step 4: Porphobilinogen => Hydroxymethylbilane. Reaction R00084 (120791673), as in step 3 of reaction sequence 1.
Step 5: Hydroxymethylbilane => Uroporphyrinogen III. Reaction R03165 (uros), as in step 4 of reaction sequence 1.
Step 6: Uroporphyrinogen III => Coproporphyrinogen III. Reaction R03197 (urod), as in step 5 of reaction sequence 1.
Step 7: Coproporphyrinogen III => Coproporphyrin III. Coproporphyrinogen III + 3 Oxygen <=> Coproporphyrin III + 3 Hydrogen peroxide (R04178, EC 1.3.3.15). Catalysed by protoporphyrinogen/coproporphyrinogen III oxidase: ppox.
Step 8: Coproporphyrin III => Fe-coproporphyrin III. Fe-coproporphyrin III + 2 H+ <=> Coproporphyrin III + Fe2+ (R11329, EC 4.99.1.9). Catalysed by protoporphyrin/coproporphyrin ferrochelatase: fech.
Step 9: Fe-coproporphyrin III => Heme. Reaction R11522. No gene is listed for this step.

## Reaction sequence 14 (genes listed for only part of it)
Step 1: L-Aspartate => Iminoaspartate. L-Aspartate + NAD+ <=> Iminoaspartate + NADH + H+ (R07410, EC 1.4.1.21). Catalysed by aspartate dehydrogenase: aspdh (120807581). Alternatively: L-Aspartate + NADP+ <=> Iminoaspartate + NADPH + H+ (R07407, EC 1.4.1.21). Catalysed by aspartate dehydrogenase: aspdh.
Step 2: Iminoaspartate => Quinolinate. Reaction R04292. No gene is listed for this step.
Step 3: Quinolinate => Nicotinate D-ribonucleotide. Reaction R03348 (120800193), as in step 7 of reaction sequence 2.
Step 4: Nicotinate D-ribonucleotide => Deamino-NAD+. Reaction R03005 (nmnat3, nmnat2, 120804572), as in step 8 of reaction sequence 2.
Step 5: Deamino-NAD+ => NAD+. Reaction R00257 (nadsyn1), as in step 9 of reaction sequence 2.

## Reaction sequence 15
Step 1: Octanoyl-[acp] => [Lipoyl-carrier protein E2]-N6-octanoyl-L-lysine. Octanoyl-[acp] + Lipoyl-carrier protein E2 <=> [Lipoyl-carrier protein E2]-N6-octanoyl-L-lysine + Acyl-carrier protein (R12427, EC 2.3.1.181). Catalysed by lipoyltransferase 1: lipt1.
Step 2: [Lipoyl-carrier protein E2]-N6-octanoyl-L-lysine => Enzyme N6-(dihydrolipoyl)lysine. [Lipoyl-carrier protein E2]-N6-octanoyl-L-lysine + [Fe-S] cluster scaffold protein carrying a [4Fe-4S]2+ cluster + 2 S-Adenosyl-L-methionine + 2 Reduced [2Fe-2S] ferredoxin + 8 H+ <=> Enzyme N6-(dihydrolipoyl)lysine + [Fe-S] cluster scaffold protein + 2 Hydrogen sulfide + 4 Fe2+ + 2 L-Methionine + 2 5'-Deoxyadenosine + 2 Oxidized [2Fe-2S] ferredoxin (R12423, EC 2.8.1.8). Catalysed by lipoyl synthase: lias.
Step 3: From the substrate of step 1: Octanoyl-[acp] => [Glycine cleavage system H]-N6-octanoyl-L-lysine. Reaction R12428 (lipt2), as in step 1 of reaction sequence 9.
Step 4: [Glycine cleavage system H]-N6-octanoyl-L-lysine => Dihydrolipoylprotein. Reaction R12424 (lias), as in step 2 of reaction sequence 9.

## Further reactions
* L-Glutamate => L-Glutamyl-tRNA(Glu). tRNA(Glu) + L-Glutamate + ATP <=> L-Glutamyl-tRNA(Glu) + Diphosphate + AMP (R05578, EC 6.1.1.17). Catalysed by glutamyl-tRNA synthetase: ears2 (120800653); bifunctional glutamyl/prolyl-tRNA synthetase: eprs1 (120789868).
* Malonyl-[acp] methyl ester => 3-Ketoglutaryl-[acp] methyl ester. Malonyl-[acp] methyl ester + Malonyl-[acyl-carrier protein] <=> 3-Ketoglutaryl-[acp] methyl ester + CO2 + Acyl-carrier protein (R10115, EC 2.3.1.179). Catalysed by 3-oxoacyl-[acyl-carrier-protein] synthase II: oxsm (120785935).
* Glutaryl-[acp] methyl ester => 3-Ketopimeloyl-[acp] methyl ester. Glutaryl-[acp] methyl ester + Malonyl-[acyl-carrier protein] <=> 3-Ketopimeloyl-[acp] methyl ester + CO2 + Acyl-carrier protein (R10119, EC 2.3.1.179). Catalysed by 3-oxoacyl-[acyl-carrier-protein] synthase II: oxsm.
* Riboflavin => FMN. ATP + Riboflavin <=> ADP + FMN (R00549, EC 2.7.1.26). Catalysed by riboflavin kinase: rfk (120805676).
* FMN => FAD. ATP + FMN <=> Diphosphate + FAD (R00161, EC 2.7.7.2). Catalysed by FAD synthetase: flad1 (120784764).
* 5-Methoxy-2-methyl-3-(all-trans-polyprenyl)benzene-1,4-diol => 3-Demethylubiquinol. 5-Methoxy-2-methyl-3-(all-trans-polyprenyl)benzene-1,4-diol + Reduced acceptor + Oxygen <=> 3-Demethylubiquinol + Acceptor + H2O (R12067, EC 1.14.99.60). Catalysed by 3-demethoxyubiquinol 3-hydroxylase: coq7.
* Cob(II)yrinate a,c diamide => Adenosyl cobyrinate a,c diamide. 2 ATP + 2 Cob(II)yrinate a,c diamide + [Reduced NADPH---hemoprotein reductase] <=> 2 Triphosphate + 2 Adenosyl cobyrinate a,c diamide + [Oxidized NADPH---hemoprotein reductase] (R12184, EC 2.5.1.17). Catalysed by cob(I)alamin adenosyltransferase: mmab (120805662).
* D-Fructose 6-phosphate => D-Mannose 6-phosphate. D-Mannose 6-phosphate <=> D-Fructose 6-phosphate (R00772, EC 5.3.1.8). Catalysed by mannose-6-phosphate isomerase: mpi (120793829).
* D-Mannose 6-phosphate <=> D-Mannose 1-phosphate (R01818, EC 5.4.2.8). Catalysed by phosphomannomutase: pmm1 (120788181), pmm2 (120800013).
* D-Mannose 1-phosphate => GDP-mannose. GTP + D-Mannose 1-phosphate <=> Diphosphate + GDP-mannose (R00885, EC 2.7.7.13). Catalysed by mannose-1-phosphate guanylyltransferase: gmppb (120783301), gmppaa (120801924).
* Dihydropteroate => Dihydrofolate. ATP + Dihydropteroate + L-Glutamate <=> ADP + Orthophosphate + Dihydrofolate (R02237, EC 6.3.2.17). Catalysed by folylpolyglutamate synthase: fpgs (120806295).
* Dihydrofolate <=> Tetrahydrofolate. Tetrahydrofolate + NAD+ <=> Dihydrofolate + NADH + H+ (R00936, EC 1.5.1.3). Catalysed by dihydrofolate reductase: zgc:153031 (120792931), dhfr (120805534).
* Dihydrofolate <=> Tetrahydrofolate. Tetrahydrofolate + NADP+ <=> Dihydrofolate + NADPH + H+ (R00939, EC 1.5.1.3). Catalysed by dihydrofolate reductase: zgc:153031, dhfr.
* 2-Oxo-3-hydroxy-4-phosphobutanoate <=> O-Phospho-4-hydroxy-L-threonine. O-Phospho-4-hydroxy-L-threonine + 2-Oxoglutarate <=> 2-Oxo-3-hydroxy-4-phosphobutanoate + L-Glutamate (R05085, EC 2.6.1.52). Catalysed by phosphoserine aminotransferase: psat1 (120804791).
* Pyridoxine phosphate => Pyridoxal phosphate. Pyridoxine phosphate + Oxygen <=> Hydrogen peroxide + Pyridoxal phosphate (R00278, EC 1.4.3.5). Catalysed by pyridoxamine 5'-phosphate oxidase: pnpo (120794880).
* Thiamin monophosphate => Thiamine. Thiamin monophosphate + H2O <=> Thiamine + Orthophosphate (R02135, EC 3.1.3.1). Catalysed by alkaline phosphatase: alpl (120782926), 120790722, 120791175, alp3 (120792038).
* Thiamine => Thiamin diphosphate. ATP + Thiamine <=> AMP + Thiamin diphosphate (R00619, EC 2.7.6.2). Catalysed by thiamine pyrophosphokinase: tpk1 (120789702).
* L-Valine <=> 3-Methyl-2-oxobutanoic acid. L-Valine + 2-Oxoglutarate <=> 3-Methyl-2-oxobutanoic acid + L-Glutamate (R01214, EC 2.6.1.42). Catalysed by branched-chain amino acid aminotransferase: 120806165.
* 3-Aminopropanal => beta-Alanine. 3-Aminopropanal + NAD+ + H2O <=> beta-Alanine + NADH + H+ (R00904, EC 1.2.1.3). Catalysed by aldehyde dehydrogenase (NAD+): 120783888, aldh16a1 (120788374), 120792071, aldh3a2b (120802386).
* 7,8-Dihydroneopterin 3'-triphosphate => 7,8-Dihydroneopterin. 7,8-Dihydroneopterin 3'-triphosphate + 3 H2O <=> 7,8-Dihydroneopterin + 3 Orthophosphate (R04620, EC 3.1.3.1). Catalysed by alkaline phosphatase: alpl, 120790722, 120791175, alp3.
* Phylloquinol => Vitamin K1 epoxide. Gla protein + Vitamin K1 epoxide + H2O <=> Gla protein precursor + Phylloquinol + CO2 + Oxygen (R05144, EC 4.1.1.90). Catalysed by vitamin K-dependent gamma-carboxylase: ggcx (120806113).
* Vitamin K1 epoxide => Phylloquinone. Phylloquinone + Oxidized dithiothreitol + H2O <=> Vitamin K1 epoxide + Dithiothreitol (R03511, EC 1.17.4.4). Catalysed by vitamin-K-epoxide reductase (warfarin-sensitive): vkorc1 (120794874), vkorc1l1 (120802311).
* Phylloquinone => Phylloquinol. Phylloquinone + NADH + H+ <=> Phylloquinol + NAD+ (R03816, EC 1.6.5.2). Catalysed by NAD(P)H dehydrogenase (quinone): nqo1 (120796278), 120801106.
* Heme => Heme O. Heme + H2O + trans,trans-Farnesyl diphosphate <=> Heme O + Diphosphate (R07411, EC 2.5.1.141). Catalysed by heme o synthase: cox10 (120794769).
* Heme O => Heme A. Heme O + H2O + 2 Acceptor <=> Heme A + 2 Reduced acceptor (R07412, EC 1.17.99.9). Catalysed by heme a synthase: cox15 (120796494).
* GTP => 7,8-Dihydroneopterin 3'-triphosphate. GTP + H2O <=> 7,8-Dihydroneopterin 3'-triphosphate + Formate (R00424, EC 3.5.4.16). Catalysed by GTP cyclohydrolase IA: gch1 (120790150), 120790714, gch2 (120794550).
* 7,8-Dihydroneopterin 3'-triphosphate => 6-Pyruvoyltetrahydropterin. 7,8-Dihydroneopterin 3'-triphosphate <=> 6-Pyruvoyltetrahydropterin + Triphosphate (R04286, EC 4.2.3.12). Catalysed by 6-pyruvoyltetrahydropterin/6-carboxytetrahydropterin synthase: pts (120794497).
* 6-Pyruvoyltetrahydropterin => Tetrahydrobiopterin. Tetrahydrobiopterin + 2 NADP+ <=> 6-Pyruvoyltetrahydropterin + 2 NADPH + 2 H+ (R08208, EC 1.1.1.153). Catalysed by sepiapterin reductase: spra (120806838).
* Menaquinol => 2,3-Epoxymenaquinone. 2,3-Epoxymenaquinone + Gla protein + H2O <=> Menaquinol + Gla protein precursor + CO2 + Oxygen (R09991, EC 4.1.1.90). Catalysed by vitamin K-dependent gamma-carboxylase: ggcx.
* 2,3-Epoxymenaquinone => Menaquinone. 2,3-Epoxymenaquinone + Dithiothreitol <=> Menaquinone + Oxidized dithiothreitol + H2O (R09992, EC 1.17.4.4). Catalysed by vitamin-K-epoxide reductase (warfarin-sensitive): vkorc1, vkorc1l1.
* Menaquinone => Menaquinol. Menaquinone + H+ + NADH <=> Menaquinol + NAD+ (R02964, EC 1.6.5.2). Catalysed by NAD(P)H dehydrogenase (quinone): nqo1, 120801106.
* NAD+ => NADP+. ATP + NAD+ <=> ADP + NADP+ (R00104, EC 2.7.1.23). Catalysed by NAD+ kinase: nadkb (120799169), nadka (120804355), nadk2 (120806299).
* Dihydrofolate <=> Folate. Dihydrofolate + NAD+ <=> Folate + NADH + H+ (R02235, EC 1.5.1.3). Catalysed by dihydrofolate reductase: zgc:153031, dhfr.
* Folate => Tetrahydrofolate. Tetrahydrofolate + 2 NAD+ <=> Folate + 2 NADH + 2 H+ (R00937, EC 1.5.1.3). Catalysed by dihydrofolate reductase: zgc:153031, dhfr.
* Tetrahydrofolate <=> THF-L-glutamate. ATP + Tetrahydrofolate + L-Glutamate <=> ADP + Orthophosphate + THF-L-glutamate (R00942, EC 6.3.2.17). Catalysed by folylpolyglutamate synthase: fpgs.
* Folate => Tetrahydrofolate. Tetrahydrofolate + 2 NADP+ <=> Folate + 2 NADPH + 2 H+ (R00940, EC 1.5.1.3). Catalysed by dihydrofolate reductase: zgc:153031, dhfr.
* Dihydrofolate <=> Folate. Dihydrofolate + NADP+ <=> Folate + NADPH + H+ (R02236, EC 1.5.1.3). Catalysed by dihydrofolate reductase: zgc:153031, dhfr.
* Enzyme N6-(dihydrolipoyl)lysine <=> Enzyme N6-(lipoyl)lysine. Enzyme N6-(dihydrolipoyl)lysine + NAD+ <=> Enzyme N6-(lipoyl)lysine + NADH + H+ (R07618, EC 1.8.1.4). Catalysed by dihydrolipoyl dehydrogenase: dldh (120793424).
* beta-Carotene => Retinal. beta-Carotene + Oxygen <=> 2 Retinal (R00032, EC 1.13.11.63). Catalysed by beta-carotene 15,15'-dioxygenase: bco1 (120790011), bco1l (120797958).
* Pyridoxal <=> Pyridoxal phosphate. Pyridoxal phosphate + H2O <=> Pyridoxal + Orthophosphate (R00173, EC 3.1.3.74). Catalysed by pyridoxal phosphatase: 120805608; pyridoxal phosphate phosphatase PHOSPHO2: phospho2 (120796303).
* Pyridoxal <=> Pyridoxal phosphate. ATP + Pyridoxal <=> ADP + Pyridoxal phosphate (R00174, EC 2.7.1.35). Catalysed by pyridoxine kinase: pdxkb (120796760), 120802049.
* L-Methionine => S-Adenosyl-L-methionine. Orthophosphate + Diphosphate + S-Adenosyl-L-methionine <=> ATP + L-Methionine + H2O (R00177, EC 2.5.1.6). Catalysed by S-adenosylmethionine synthetase: 120794022, mat1a (120796230), mat2b (120802280), mat2ab (120805741), mat2aa (120806791).
* Nicotinate => Nicotinate D-ribonucleotide. Nicotinate D-ribonucleotide + Diphosphate + ADP + Orthophosphate <=> Nicotinate + 5-Phospho-alpha-D-ribose 1-diphosphate + ATP + H2O + H+ (R01724, EC 6.3.4.21). Catalysed by nicotinate phosphoribosyltransferase: naprt (120790484).
* Cob(I)alamin => Cobamide coenzyme. ATP + Cob(I)alamin <=> Triphosphate + Cobamide coenzyme (R01492, EC 2.5.1.17). Catalysed by cob(I)alamin adenosyltransferase: mmab.
* Pyridoxine <=> Pyridoxine phosphate. ATP + Pyridoxine <=> ADP + Pyridoxine phosphate (R01909, EC 2.7.1.35). Catalysed by pyridoxine kinase: pdxkb, 120802049.
* Pyridoxine <=> Pyridoxine phosphate. Pyridoxine + Orthophosphate <=> Pyridoxine phosphate + H2O (R01911, EC 3.1.3.74). Catalysed by pyridoxal phosphatase: 120805608; pyridoxal phosphate phosphatase PHOSPHO2: phospho2.
* Retinol <=> Retinal. Retinol + NAD+ <=> Retinal + NADH + H+ (R02124, EC 1.1.1.105). Catalysed by all-trans-retinol dehydrogenase (NAD+): 120798871.
* 3-(4-Hydroxyphenyl)pyruvate => Homogentisate. 3-(4-Hydroxyphenyl)pyruvate + Oxygen <=> Homogentisate + CO2 (R02521, EC 1.13.11.27). Catalysed by 4-hydroxyphenylpyruvate dioxygenase: hpda (120802416), hpdb (120805509).
* L-Cysteine => [Enzyme]-S-sulfanylcysteine. [Enzyme]-cysteine + L-Cysteine <=> [Enzyme]-S-sulfanylcysteine + L-Alanine (R07460, EC 2.8.1.7). Catalysed by cysteine desulfurase: nfs1 (120807140).
* Retinol <=> Retinal. Retinol + NADP+ <=> Retinal + NADPH + H+ (R08379, EC 1.1.1.300). Catalysed by short-chain dehydrogenase/reductase 3: dhrs3b (120807538); retinol dehydrogenase 12: crdhl (120784530), si:dkey-73n8.3 (120789703), zgc:112332 (120789704), rdh12l (120789809), si:ch211-107o10.3 (120791156), 120793779, rdh12 (120795187); retinol dehydrogenase 13: 120794479.
* 7,8-Dihydrobiopterin => Tetrahydrobiopterin. Tetrahydrobiopterin + NADP+ <=> 7,8-Dihydrobiopterin + NADPH + H+ (R11765, EC 1.5.1.3). Catalysed by dihydrofolate reductase: zgc:153031, dhfr.
* THF-polyglutamate <=> THF-polyglutamate. ATP + THF-polyglutamate(n) + L-Glutamate <=> ADP + Orthophosphate + THF-polyglutamate(n+1) (R04241, EC 6.3.2.17). Catalysed by folylpolyglutamate synthase: fpgs.
* THF-polyglutamate => Tetrahydrofolate. THF-polyglutamate + (n-1) H2O <=> Tetrahydrofolate + (n-1) L-Glutamate (R04242, EC 3.4.19.9). Catalysed by gamma-glutamyl hydrolase: gghl (120805714).

Name of this pathway: Biosynthesis of cofactors - Xiphias gladius (swordfish)
KEGG pathway xgl01240
Class: Pathway map

## Modules complete in this genome
* Ubiquinone biosynthesis, eukaryotes, 4-hydroxybenzoate + polyprenyl-PP => ubiquinone (M00128)
* Adenine ribonucleotide biosynthesis, IMP => ADP,ATP (M00049)
* Pyrimidine ribonucleotide biosynthesis, UMP => UDP/UTP,CDP/CTP (M00052)
* C1-unit interconversion, eukaryotes (M00141)
* Glutathione biosynthesis, glutamate => glutathione (M00118)
* Coenzyme A biosynthesis, pantothenate => CoA (M00120)
* Heme biosynthesis, animals and fungi, glycine => heme (M00868)
* Tetrahydrobiopterin biosynthesis, GTP => BH4 (M00842)
* Lipoic acid biosynthesis, eukaryotes, octanoyl-ACP => dihydrolipoyl-H (M00882)
* Lipoic acid biosynthesis, animals and bacteria, octanoyl-ACP => dihydrolipoyl-H => dihydrolipoyl-E2 (M00883)
* Molybdenum cofactor biosynthesis, GTP => molybdenum cofactor (M00880)
* NAD biosynthesis, tryptophan => quinolinate => NAD (M00912)
